Pathway: Biosynthesis of various plant secondary metabolites - Bacillus sp. Pc3
KEGG pathway bacp00999
Organism: Bacillus sp. Pc3 (Prokaryotes > Bacteria > Bacilli > Bacillus)
Derived from the reference map by orthology, which does not show that the pathway is active here.
Only part of this genome's gene assignments is listed here.
Class: Metabolism > Biosynthesis of other secondary metabolites

Reactions:
L-Methionine => S-Adenosyl-L-methionine. Orthophosphate + Diphosphate + S-Adenosyl-L-methionine <=> ATP + L-Methionine + H2O (R00177, EC 2.5.1.6). Catalysed by S-adenosylmethionine synthetase: SB24_14950.
3-Dehydroshikimate => 3,5-Dehydroshikimate. 3-Dehydroshikimate + NADP+ <=> 3,5-Dehydroshikimate + NADPH + H+ (R12885, EC 1.1.1.25). Catalysed by shikimate dehydrogenase: SB24_16755.
